One subsystem of 1262761.0 (lanl/friendlyNets), a genome-scale metabolic model of Butyrivibrio sp. CAG:318: 6 reactions and 4 genes.
The model file names no subsystems; reactions are grouped by the subsystem or pathway that their identifiers have in BiGG, VMH, KEGG or MetaCyc, so a group may be only a fragment of its pathway.

1. O-Phospho-4-hydroxy-L-threonine phospho-lyase (adding water), EC 4.2.3.1
   4-(Phosphonooxy)-threonine + H2O -> 4-Hydroxy-L-threonine + Phosphate  (cytosol)
   Genes: CDC35910.1

2. ATP:pyridoxine 5'-phosphotransferase, EC 2.7.1.-, 2.7.1.35
   Pyridoxol + ATP -> Pyridoxine phosphate + ADP + H+  (cytosol)
   Genes: CDC36318.1

3. ATP:pyridoxal 5'-phosphotransferase, EC 2.7.1.35
   PM + ATP -> Pyridoxamine phosphate + ADP + H+  (cytosol)
   Genes: CDC36318.1

4. O-Phospho-4-hydroxy-L-threonine:2-oxoglutarate aminotransferase, EC 2.6.1.52
   2-Oxoglutarate + 4-(Phosphonooxy)-threonine <-> 2-Oxo-3-hydroxy-4-phosphobutanoate + L-Glutamate  (cytosol)
   Genes: CDC36317.1

5. pyridoxal-5'-phosphate phosphohydrolase, EC 3.1.3.74
   Pyridoxal phosphate + H2O -> Pyridoxal + Phosphate  (cytosol)
   Genes: CDC38024.1

6. ATP:pyridoxal 5'-phosphotransferase, EC 2.7.1.35
   ATP + Pyridoxal -> ADP + Pyridoxal phosphate + H+  (cytosol)
   Genes: CDC36318.1

Subsystem: Vitamin B6 metabolism